matlab (LabFisUFV/lista-GEM): Tyrosine metabolism
Organism: an organism or community that the file does not name
33 reactions and 17 genes.
The model file names no subsystems; reactions are grouped by the subsystem or pathway that their identifiers have in BiGG, VMH, KEGG or MetaCyc, so a group may be only a fragment of its pathway.

reaction | equation | compartment | EC | gene rule | PMID
mitochondrial alcohol dehydrogenase | acetaldehyde + H+ + NADH → ethanol + NAD | mitochondrion | 1.1.1.1 | ODQ68773.1 or ODQ69736.1 or ODQ69736.1 | -
aldehyde dehydrogenase (2-methylbutanol, NAD) | 2-methylbutanal + H+ + NADH → 2-methylbutanol + NAD | cytoplasm | 1.1.1.-, 1.1.1.1, 1.1.1.284 | ODQ68773.1 or ODQ69736.1 or ODQ69736.1 or ODQ73546.1 | -
aldehyde dehydrogenase (2-methylbutanol, NAD) | 2-methylbutanal + H+ + NADH → 2-methylbutanol + NAD | mitochondrion | 1.1.1.1 | ODQ68773.1 or ODQ69736.1 or ODQ69736.1 | -
aldehyde dehydrogenase (2-phenylethanol, NAD) | H+ + NADH + phenylacetaldehyde → 2-phenylethanol + NAD | cytoplasm | 1.1.1.-, 1.1.1.1, 1.1.1.284 | ODQ68773.1 or ODQ69736.1 or ODQ69736.1 or ODQ73546.1 | -
aldehyde dehydrogenase (2-phenylethanol, NAD) | H+ + NADH + phenylacetaldehyde → 2-phenylethanol + NAD | mitochondrion | 1.1.1.1 | ODQ68773.1 or ODQ69736.1 or ODQ69736.1 | -
aldehyde dehydrogenase (3-aminopropanal, NAD) | 3-aminopropanal + H2O + NAD → beta-alanine + 2 H+ + NADH | cytoplasm | 1.2.1.3 | ODQ69510.1 or ODQ70419.1 or ODQ72007.1 or ODQ73381.1 or ODQ75322.1 or ODQ69191.1 or ODQ69510.1 or ODQ70419.1 or ODQ72007.1 or ODQ73381.1 or ODQ75322.1 or ODQ70788.1 or ODQ69191.1 or ODQ69510.1 or ODQ70419.1 or ODQ72007.1 or ODQ73381.1 or ODQ75322.1 | -
aldehyde dehydrogenase (isoamyl alcohol, NAD) | 3-methylbutanal + H+ + NADH → isoamylol + NAD | cytoplasm | 1.1.1.-, 1.1.1.1, 1.1.1.284 | ODQ68773.1 or ODQ69736.1 or ODQ69736.1 or ODQ73546.1 | -
aldehyde dehydrogenase (isoamyl alcohol, NAD) | 3-methylbutanal + H+ + NADH → isoamylol + NAD | mitochondrion | 1.1.1.1 | ODQ68773.1 or ODQ69736.1 or ODQ69736.1 | -
aldehyde dehydrogenase (isobutyl alcohol, NAD) | H+ + isobutyraldehyde + NADH → isobutanol + NAD | cytoplasm | 1.1.1.-, 1.1.1.1, 1.1.1.284 | ODQ68773.1 or ODQ69736.1 or ODQ69736.1 or ODQ73546.1 | -
aldehyde dehydrogenase (isobutyl alcohol, NAD) | H+ + isobutyraldehyde + NADH → isobutanol + NAD | mitochondrion | 1.1.1.1 | ODQ68773.1 or ODQ69736.1 or ODQ69736.1 | -
aldehyde dehydrogenase (phenylacetaldehyde, NAD) | H2O + NAD + phenylacetaldehyde → 2 H+ + NADH + phenylacetic acid | cytoplasm | 1.2.1.3 | ODQ69510.1 or ODQ70419.1 or ODQ72007.1 or ODQ73381.1 or ODQ75322.1 or ODQ69191.1 or ODQ69510.1 or ODQ70419.1 or ODQ72007.1 or ODQ73381.1 or ODQ75322.1 or ODQ69191.1 or ODQ69510.1 or ODQ70419.1 or ODQ72007.1 or ODQ73381.1 or ODQ75322.1 | -
aldehyde dehydrogenase (tryptophol, NAD) | H+ + indol-3-ylacetaldehyde + NADH → NAD + tryptophol | cytoplasm | 1.1.1.-, 1.1.1.1, 1.1.1.284 | ODQ68773.1 or ODQ69736.1 or ODQ69736.1 or ODQ73546.1 | -
aldehyde dehydrogenase (tryptophol, NAD) | H+ + indol-3-ylacetaldehyde + NADH → NAD + tryptophol | mitochondrion | 1.1.1.1 | ODQ68773.1 or ODQ69736.1 or ODQ69736.1 | -
formaldehyde dehydrogenase | formaldehyde + glutathione + NAD → H+ + NADH + S-formylglutathione | cytoplasm | 1.1.1.-, 1.1.1.1, 1.1.1.284 | ODQ73546.1 | -
succinate-semialdehyde dehydrogenase (NADP) | H2O + NADP(+) + succinic semialdehyde → 2 H+ + NADPH + succinate | cytoplasm | 1.2.1.16 | ODQ69191.1 or ODQ69510.1 or ODQ70419.1 or ODQ71777.1 or ODQ72007.1 or ODQ73381.1 or ODQ75322.1 | -
2-aminoadipate transaminase | 2-oxoadipic acid + L-glutamate ⇌ 2-oxoglutarate + L-2-aminoadipate | cytoplasm | 2.6.1.39, 2.6.1.57, 2.6.1.7 | ODQ72953.1 | -
aspartate transaminase | 2-oxoglutarate + L-aspartate ⇌ L-glutamate + oxaloacetate | cytoplasm | 2.6.1.1 | ODQ71164.1 or ODQ72051.1 | -
histidinol-phosphate transaminase | 3-(imidazol-4-yl)-2-oxopropyl dihydrogen phosphate + L-glutamate → 2-oxoglutarate + L-histidinol phosphate | cytoplasm | 2.6.1.9 | ODQ76348.1 | -
L-erythro-4-hydroxyglutamate:2-oxoglutarate aminotransferase | 2-oxoglutarate + erythro-4-hydroxy-L-glutamic acid → 4-hydroxy-2-oxoglutarate + L-glutamate | cytoplasm | 2.6.1.1 | ODQ71164.1 or ODQ72051.1 | -
phenylalanine transaminase | 2-oxoglutarate + L-phenylalanine ⇌ keto-phenylpyruvate + L-glutamate | cytoplasm | 2.6.1.39, 2.6.1.57 | ODQ70471.1 or ODQ70511.1 | -
phenylalanine transaminase | L-phenylalanine + pyruvate ⇌ keto-phenylpyruvate + L-alanine | cytoplasm | 2.6.1.57, 2.6.1.7 | ODQ70471.1 or ODQ70511.1 | -
tryptophan transaminase | keto-phenylpyruvate + L-tryptophan → indole-3-pyruvate + L-phenylalanine | cytoplasm | 2.6.1.57, 2.6.1.7 | ODQ70471.1 or ODQ70511.1 | -
tyrosine transaminase | 3-(4-hydroxyphenyl)pyruvate + L-alanine ⇌ L-tyrosine + pyruvate | cytoplasm | 2.6.1.57, 2.6.1.7 | ODQ70471.1 or ODQ70511.1 | -
tyrosine transaminase | 3-(4-hydroxyphenyl)pyruvate + L-glutamate ⇌ 2-oxoglutarate + L-tyrosine | cytoplasm | 2.6.1.39, 2.6.1.57 | ODQ70471.1 or ODQ70511.1 | -
tryptophan transaminase | 2-oxoglutarate + L-tryptophan → indole-3-pyruvate + L-glutamate | cytoplasm | 2.6.1.39, 2.6.1.57 | ODQ70471.1 or ODQ70511.1 | -
alcohol dehydrogenase (ethanol to acetaldehyde) | ethanol + NAD → acetaldehyde + H+ + NADH | cytoplasm | 1.1.1.1 | ODQ68773.1 or ODQ69736.1 | -
alcohol dehydrogenase, (acetaldehyde to ethanol) | acetaldehyde + H+ + NADH → ethanol + NAD | cytoplasm | 1.1.1.1 | ODQ68773.1 or ODQ69736.1 or ODQ69736.1 | -
acetaldehyde dehydrogenase | acetaldehyde + H2O + NAD → acetate + H+ + NADH | cytoplasm | 1.2.1.3 | ODQ69191.1 or ODQ69510.1 or ODQ70419.1 or ODQ71777.1 or ODQ72007.1 or ODQ73381.1 or ODQ75322.1 or ODQ69510.1 or ODQ70419.1 or ODQ72007.1 or ODQ73381.1 or ODQ75322.1 or ODQ69191.1 or ODQ69510.1 or ODQ70419.1 or ODQ72007.1 or ODQ73381.1 or ODQ75322.1 or ODQ70788.1 or ODQ69191.1 or ODQ69510.1 or ODQ70419.1 or ODQ72007.1 or ODQ73381.1 or ODQ75322.1 | -
aspartate transaminase | L-glutamate + oxaloacetate → 2-oxoglutarate + L-aspartate | mitochondrion | 2.6.1.1 | ODQ71164.1 or ODQ72051.1 | -
L-erythro-4-hydroxyglutamate:2-oxoglutarate aminotransferase | 2-oxoglutarate + erythro-4-hydroxy-L-glutamic acid → 4-hydroxy-2-oxoglutarate + L-glutamate | mitochondrion | 2.6.1.1 | ODQ71164.1 or ODQ72051.1 | -
aspartate transaminase | 2-oxoglutarate + L-aspartate ⇌ L-glutamate + oxaloacetate | peroxisome | 2.6.1.1 | ODQ71164.1 or ODQ72051.1 | -
tyrosine transaminase | 3-(4-hydroxyphenyl)pyruvate + L-glutamate → 2-oxoglutarate + L-tyrosine | peroxisome | 2.6.1.1 | ODQ71164.1 or ODQ72051.1 | -
L-erythro-4-hydroxyglutamate:2-oxoglutarate aminotransferase | 2-oxoglutarate + erythro-4-hydroxy-L-glutamic acid → 4-hydroxy-2-oxoglutarate + L-glutamate | peroxisome | 2.6.1.1 | ODQ71164.1 or ODQ72051.1 | -

Genes: ODQ72953.1, ODQ68773.1, ODQ69736.1, ODQ73546.1, ODQ69510.1, ODQ70419.1, ODQ72007.1, ODQ73381.1, ODQ75322.1, ODQ69191.1, ODQ70788.1, ODQ71164.1, ODQ72051.1, ODQ76348.1, ODQ70471.1, ODQ70511.1, ODQ71777.1